A KEGG organism pathway
Organism: Klebsiella variicola DX120E (Prokaryotes > Bacteria > Enterobacteria > Klebsiella)
Projected from a reference pathway through KEGG orthologs, so not all of it need apply to this organism.

[Reactions]
  Chorismate <=> Isochorismate (R01717, EC 5.4.4.2). Catalysed by isochorismate synthase: KR75_14970; menaquinone-specific isochorismate synthase: KR75_00840.
  Isochorismate => (2S,3S)-2,3-Dihydro-2,3-dihydroxybenzoate. Isochorismate + H2O <=> (2S,3S)-2,3-Dihydro-2,3-dihydroxybenzoate + Pyruvate (R03037, EC 3.3.2.1). Catalysed by bifunctional isochorismate lyase / aryl carrier protein: KR75_14980.
  (2S,3S)-2,3-Dihydro-2,3-dihydroxybenzoate => 2,3-Dihydroxybenzoate. (2S,3S)-2,3-Dihydro-2,3-dihydroxybenzoate + NAD+ <=> 2,3-Dihydroxybenzoate + NADH + H+ (R01505, EC 1.3.1.28). Catalysed by 2,3-dihydro-2,3-dihydroxybenzoate dehydrogenase: KR75_14985.
  2,3-Dihydroxybenzoate => Enterochelin. 6 ATP + 3 2,3-Dihydroxybenzoate + 3 L-Serine <=> Enterochelin + 6 AMP + 6 Diphosphate (R07644, EC 6.3.2.14). Catalysed by bifunctional isochorismate lyase / aryl carrier protein: KR75_14980; enterobactin synthetase component D / holo-[acyl-carrier protein] synthase: KR75_14920; 2,3-dihydroxybenzoate---[aryl-carrier protein] ligase: entE (KR75_14975); L-serine---[L-seryl-carrier protein] ligase: entF (KR75_14940).

[Other genes on the map]
  KR75_14990: thioesterase [K24147]

The pathway described above: Biosynthesis of siderophore group nonribosomal peptides - Klebsiella variicola DX120E
KEGG pathway kvd01053
Class: Metabolism > Metabolism of terpenoids and polyketides
